AGORA2 Escherichia coli J53: Glutamate metabolism
Organism: Escherichia coli J53
12 reactions and 20 genes.

1. D-Glutamate hydro-lyase (cyclizing)
   D-Glutamate <=> 5-Oxo-D-proline + H2O  (cytosol)
   Genes: OQE_RS15215

2. glutamate racemase, EC 5.1.1.3
   D-Glutamate <=> L-glutamate  (cytosol)
   Genes: 1144303.3.4322.peg
   MetaNetX MNXR31606

3. 4-aminobutyrate transaminase, EC 2.6.1.19
   4-Aminobutanoate + 2-Oxoglutarate <=> L-glutamate + Succinic semialdehyde  (cytosol)
   Genes: OQE_RS09140 or OQE_RS15440
   MetaNetX MNXR30569

4. L-Alanine Transaminase, EC 2.6.1.2
   2-Oxoglutarate + L-alanine <=> L-glutamate + Pyruvate  (cytosol)
   Genes: 1144303.3.1492.peg
   Rhea 19456; KEGG R00258; MetaNetX MNXR95698

5. ATP:L-glutamate 1-phosphotransferase
   ATP + L-glutamate + H+ <=> ADP + L-Glutamyl 1-phosphate  (cytosol)
   Genes: WP_000111269.1 or OQE_RS16680

6. Glutamine Synthetase, EC 6.3.1.2
   ATP + L-glutamate + Ammonium => ADP + L-glutamine + H+ + phosphate  (cytosol)
   Genes: 1144303.3.4426_18.peg
   Rhea 16172; KEGG R00253; MetaNetX MNXR100024

7. glutaminase, EC 1.4.1.13, 1.4.7.1, 3.5.1.2, 3.5.1.38, 4.3.3.6, 6.3.4.2, 6.3.5.2, 6.3.5.4, 6.3.5.5
   L-glutamine + H2O => L-glutamate + Ammonium  (cytosol)
   Genes: 1144303.3.2288.peg or 1144303.3.3390.peg
   Rhea 15892; KEGG R00256; MetaNetX MNXR100030

8. Glutamate Decarboxylase, EC 4.1.1.15
   L-glutamate + H+ => 4-Aminobutanoate + CO2  (cytosol)
   Genes: (OQE_RS19475 or OQE_RS09975) or (WP_001300904.1 or WP_000978651.1)
   Rhea 17788; KEGG R00261; MetaNetX MNXR95942

9. L-Glutamate:NADP+ oxidoreductase (transaminating), EC 1.4.1.13
   2 L-glutamate + NADP+ <=> 2-Oxoglutarate + L-glutamine + H+ + NADPH  (cytosol)
   Genes: OQE_RS18030 and (OQE_RS18035 or OQE_RS15265)
   MetaNetX MNXR31609

10. glutamate synthase (NADH2), EC 1.4.1.13
   2-Oxoglutarate + L-glutamine + H+ + NADH => 2 L-glutamate + NAD+  (cytosol)
   Genes: 1144303.3.566_2.peg or 1144303.3.567_1.peg
   MetaNetX MNXR31608

11. 1-pyrroline-5-carboxylate dehydrogenase, EC 1.5.1.12
   1-Pyrroline-5-carboxylate + 2 H2O + NAD+ => L-glutamate + H+ + NADH  (cytosol)
   Genes: OQE_RS07875
   MetaNetX MNXR69619

12. 1-pyrroline-5-carboxylate dehydrogenase, EC 1.5.1.12
   L-Glutamate 5-semialdehyde + H2O + NAD+ => L-glutamate + 2 H+ + NADH  (cytosol)
   Genes: OQE_RS07875
   MetaNetX MNXR32297

Genes: OQE_RS09140, OQE_RS15440, 1144303.3.1492.peg, WP_000111269.1, OQE_RS16680, 1144303.3.4426_18.peg, OQE_RS19475, OQE_RS09975, WP_001300904.1, WP_000978651.1, OQE_RS15215, 1144303.3.2288.peg, 1144303.3.3390.peg, OQE_RS18030, OQE_RS18035, OQE_RS15265, 1144303.3.4322.peg, 1144303.3.566_2.peg, 1144303.3.567_1.peg, OQE_RS07875